A KEGG organism pathway
Organism: Xanthomonas euvesicatoria pv. citrumelo F1 (Prokaryotes > Bacteria > other Gammaproteobacteria > Xanthomonas) (part 1 of 8)
Projected from a reference pathway through KEGG orthologs, so not all of it need apply to this organism.

Reaction sequence 1:
1. Acetyl-[acyl-carrier protein] + Malonyl-[acyl-carrier protein] <=> Acetoacetyl-[acp]. Acetyl-[acyl-carrier protein] + Malonyl-[acyl-carrier protein] <=> Acetoacetyl-[acp] + CO2 + Acyl-carrier protein (R04355, EC 2.3.1.179, 2.3.1.41). Catalysed by 3-oxoacyl-[acyl-carrier-protein] synthase I: fabF (XACM_1094), fabB (XACM_3519), fabF (XACM_3954).
2. Acetoacetyl-[acp] <=> (3R)-3-Hydroxybutanoyl-[acyl-carrier protein]. (3R)-3-Hydroxybutanoyl-[acyl-carrier protein] + NADP+ <=> Acetoacetyl-[acp] + NADPH + H+ (R04533, EC 1.1.1.100). Catalysed by 3-oxoacyl-[acyl-carrier protein] reductase: XACM_0057, XACM_0373, fabG (XACM_1092), fabG (XACM_3959).
3. (3R)-3-Hydroxybutanoyl-[acyl-carrier protein] <=> But-2-enoyl-[acyl-carrier protein]. (3R)-3-Hydroxybutanoyl-[acyl-carrier protein] <=> But-2-enoyl-[acyl-carrier protein] + H2O (R04428, EC 4.2.1.59). Catalysed by 3-hydroxyacyl-[acyl-carrier protein] dehydratase / trans-2-decenoyl-[acyl-carrier protein] isomerase: fabA (XACM_3518); 3-hydroxyacyl-[acyl-carrier-protein] dehydratase: fabZ (XACM_1399).
4. But-2-enoyl-[acyl-carrier protein] <=> Butyryl-[acp]. Butyryl-[acp] + NAD+ <=> But-2-enoyl-[acyl-carrier protein] + NADH + H+ (R04429, EC 1.3.1.9). Catalysed by enoyl-[acyl-carrier protein] reductase / trans-2-enoyl-CoA reductase (NAD+): XACM_0118.
5. Butyryl-[acp] + Malonyl-[acyl-carrier protein] <=> 3-Oxohexanoyl-[acp]. Butyryl-[acp] + Malonyl-[acyl-carrier protein] <=> 3-Oxohexanoyl-[acp] + CO2 + Acyl-carrier protein (R04952, EC 2.3.1.179, 2.3.1.41). Catalysed by 3-oxoacyl-[acyl-carrier-protein] synthase I: fabF, fabB.
6. 3-Oxohexanoyl-[acp] <=> (3R)-3-Hydroxyhexanoyl-[acyl-carrier protein]. (3R)-3-Hydroxyhexanoyl-[acyl-carrier protein] + NADP+ <=> 3-Oxohexanoyl-[acp] + NADPH + H+ (R04953, EC 1.1.1.100). Catalysed by 3-oxoacyl-[acyl-carrier protein] reductase: XACM_0057, XACM_0373, fabG.
7. (3R)-3-Hydroxyhexanoyl-[acyl-carrier protein] <=> trans-Hex-2-enoyl-[acp]. (3R)-3-Hydroxyhexanoyl-[acyl-carrier protein] <=> trans-Hex-2-enoyl-[acp] + H2O (R04954, EC 4.2.1.59). Catalysed by 3-hydroxyacyl-[acyl-carrier protein] dehydratase / trans-2-decenoyl-[acyl-carrier protein] isomerase: fabA; 3-hydroxyacyl-[acyl-carrier-protein] dehydratase: fabZ.
8. trans-Hex-2-enoyl-[acp] <=> Hexanoyl-[acp]. Hexanoyl-[acp] + NAD+ <=> trans-Hex-2-enoyl-[acp] + NADH + H+ (R04955, EC 1.3.1.9). Catalysed by enoyl-[acyl-carrier protein] reductase / trans-2-enoyl-CoA reductase (NAD+): XACM_0118.
9. Hexanoyl-[acp] + Malonyl-[acyl-carrier protein] <=> 3-Oxooctanoyl-[acp]. Hexanoyl-[acp] + Malonyl-[acyl-carrier protein] <=> 3-Oxooctanoyl-[acp] + CO2 + Acyl-carrier protein (R04957, EC 2.3.1.179, 2.3.1.41). Catalysed by 3-oxoacyl-[acyl-carrier-protein] synthase I: fabF, fabB.
10. 3-Oxooctanoyl-[acp] <=> (3R)-3-Hydroxyoctanoyl-[acyl-carrier protein]. (3R)-3-Hydroxyoctanoyl-[acyl-carrier protein] + NADP+ <=> 3-Oxooctanoyl-[acp] + NADPH + H+ (R04536, EC 1.1.1.100). Catalysed by 3-oxoacyl-[acyl-carrier protein] reductase: XACM_0057, XACM_0373, fabG.
11. (3R)-3-Hydroxyoctanoyl-[acyl-carrier protein] <=> trans-Oct-2-enoyl-[acp]. (3R)-3-Hydroxyoctanoyl-[acyl-carrier protein] <=> trans-Oct-2-enoyl-[acp] + H2O (R04537, EC 4.2.1.59). Catalysed by 3-hydroxyacyl-[acyl-carrier protein] dehydratase / trans-2-decenoyl-[acyl-carrier protein] isomerase: fabA; 3-hydroxyacyl-[acyl-carrier-protein] dehydratase: fabZ.
12. trans-Oct-2-enoyl-[acp] <=> Octanoyl-[acp]. Octanoyl-[acp] + NAD+ <=> trans-Oct-2-enoyl-[acp] + NADH + H+ (R04958, EC 1.3.1.9). Catalysed by enoyl-[acyl-carrier protein] reductase / trans-2-enoyl-CoA reductase (NAD+): XACM_0118.
13. Octanoyl-[acp] + Malonyl-[acyl-carrier protein] <=> 3-Oxodecanoyl-[acp]. Octanoyl-[acp] + Malonyl-[acyl-carrier protein] <=> 3-Oxodecanoyl-[acp] + CO2 + Acyl-carrier protein (R04960, EC 2.3.1.179, 2.3.1.41). Catalysed by 3-oxoacyl-[acyl-carrier-protein] synthase I: fabF, fabB.
14. 3-Oxodecanoyl-[acp] <=> (3R)-3-Hydroxydecanoyl-[acyl-carrier protein]. (3R)-3-Hydroxydecanoyl-[acyl-carrier protein] + NADP+ <=> 3-Oxodecanoyl-[acp] + NADPH (R04534, EC 1.1.1.100). Catalysed by 3-oxoacyl-[acyl-carrier protein] reductase: XACM_0057, XACM_0373, fabG.
15. (3R)-3-Hydroxydecanoyl-[acyl-carrier protein] <=> trans-Dec-2-enoyl-[acp]. (3R)-3-Hydroxydecanoyl-[acyl-carrier protein] <=> trans-Dec-2-enoyl-[acp] + H2O (R04535, EC 4.2.1.59). Catalysed by 3-hydroxyacyl-[acyl-carrier protein] dehydratase / trans-2-decenoyl-[acyl-carrier protein] isomerase: fabA; 3-hydroxyacyl-[acyl-carrier-protein] dehydratase: fabZ.
16. trans-Dec-2-enoyl-[acp] <=> Decanoyl-[acp]. Decanoyl-[acp] + NAD+ <=> trans-Dec-2-enoyl-[acp] + NADH + H+ (R04961, EC 1.3.1.9). Catalysed by enoyl-[acyl-carrier protein] reductase / trans-2-enoyl-CoA reductase (NAD+): XACM_0118.
17. Decanoyl-[acp] + Malonyl-[acyl-carrier protein] <=> 3-Oxododecanoyl-[acp]. Decanoyl-[acp] + Malonyl-[acyl-carrier protein] <=> 3-Oxododecanoyl-[acp] + CO2 + Acyl-carrier protein (R04963, EC 2.3.1.179, 2.3.1.41). Catalysed by 3-oxoacyl-[acyl-carrier-protein] synthase I: fabF, fabB.
18. 3-Oxododecanoyl-[acp] <=> (3R)-3-Hydroxydodecanoyl-[acyl-carrier protein]. (3R)-3-Hydroxydodecanoyl-[acyl-carrier protein] + NADP+ <=> 3-Oxododecanoyl-[acp] + NADPH + H+ (R04964, EC 1.1.1.100). Catalysed by 3-oxoacyl-[acyl-carrier protein] reductase: XACM_0057, XACM_0373, fabG.
19. (3R)-3-Hydroxydodecanoyl-[acyl-carrier protein] <=> trans-Dodec-2-enoyl-[acp]. (3R)-3-Hydroxydodecanoyl-[acyl-carrier protein] <=> trans-Dodec-2-enoyl-[acp] + H2O (R04965, EC 4.2.1.59). Catalysed by 3-hydroxyacyl-[acyl-carrier protein] dehydratase / trans-2-decenoyl-[acyl-carrier protein] isomerase: fabA; 3-hydroxyacyl-[acyl-carrier-protein] dehydratase: fabZ.
20. trans-Dodec-2-enoyl-[acp] <=> Dodecanoyl-[acyl-carrier protein]. Dodecanoyl-[acyl-carrier protein] + NAD+ <=> trans-Dodec-2-enoyl-[acp] + NADH + H+ (R04724, EC 1.3.1.9). Catalysed by enoyl-[acyl-carrier protein] reductase / trans-2-enoyl-CoA reductase (NAD+): XACM_0118.
21. Dodecanoyl-[acyl-carrier protein] + Malonyl-[acyl-carrier protein] <=> 3-Oxotetradecanoyl-[acp]. Dodecanoyl-[acyl-carrier protein] + Malonyl-[acyl-carrier protein] <=> 3-Oxotetradecanoyl-[acp] + CO2 + Acyl-carrier protein (R04726, EC 2.3.1.179, 2.3.1.41). Catalysed by 3-oxoacyl-[acyl-carrier-protein] synthase I: fabF, fabB.
22. 3-Oxotetradecanoyl-[acp] <=> (3R)-3-Hydroxytetradecanoyl-[acyl-carrier protein]. (3R)-3-Hydroxytetradecanoyl-[acyl-carrier protein] + NADP+ <=> 3-Oxotetradecanoyl-[acp] + NADPH + H+ (R04566, EC 1.1.1.100). Catalysed by 3-oxoacyl-[acyl-carrier protein] reductase: XACM_0057, XACM_0373, fabG.
23. (3R)-3-Hydroxytetradecanoyl-[acyl-carrier protein] <=> trans-Tetradec-2-enoyl-[acp]. (3R)-3-Hydroxytetradecanoyl-[acyl-carrier protein] <=> trans-Tetradec-2-enoyl-[acp] + H2O (R04568, EC 4.2.1.59). Catalysed by 3-hydroxyacyl-[acyl-carrier protein] dehydratase / trans-2-decenoyl-[acyl-carrier protein] isomerase: fabA; 3-hydroxyacyl-[acyl-carrier-protein] dehydratase: fabZ.
24. trans-Tetradec-2-enoyl-[acp] <=> Tetradecanoyl-[acp]. Tetradecanoyl-[acp] + NAD+ <=> trans-Tetradec-2-enoyl-[acp] + NADH + H+ (R04966, EC 1.3.1.9). Catalysed by enoyl-[acyl-carrier protein] reductase / trans-2-enoyl-CoA reductase (NAD+): XACM_0118.
25. Tetradecanoyl-[acp] + Malonyl-[acyl-carrier protein] <=> 3-Oxohexadecanoyl-[acp]. Tetradecanoyl-[acp] + Malonyl-[acyl-carrier protein] <=> 3-Oxohexadecanoyl-[acp] + CO2 + Acyl-carrier protein (R04968, EC 2.3.1.179, 2.3.1.41). Catalysed by 3-oxoacyl-[acyl-carrier-protein] synthase I: fabF, fabB.
26. 3-Oxohexadecanoyl-[acp] <=> (3R)-3-Hydroxypalmitoyl-[acyl-carrier protein]. (3R)-3-Hydroxypalmitoyl-[acyl-carrier protein] + NADP+ <=> 3-Oxohexadecanoyl-[acp] + NADPH + H+ (R04543, EC 1.1.1.100). Catalysed by 3-oxoacyl-[acyl-carrier protein] reductase: XACM_0057, XACM_0373, fabG.
27. (3R)-3-Hydroxypalmitoyl-[acyl-carrier protein] <=> trans-Hexadec-2-enoyl-[acp]. (3R)-3-Hydroxypalmitoyl-[acyl-carrier protein] <=> trans-Hexadec-2-enoyl-[acp] + H2O (R04544, EC 4.2.1.59). Catalysed by 3-hydroxyacyl-[acyl-carrier protein] dehydratase / trans-2-decenoyl-[acyl-carrier protein] isomerase: fabA; 3-hydroxyacyl-[acyl-carrier-protein] dehydratase: fabZ.
28. trans-Hexadec-2-enoyl-[acp] <=> Hexadecanoyl-[acp]. Hexadecanoyl-[acp] + NAD+ <=> trans-Hexadec-2-enoyl-[acp] + NADH + H+ (R04969, EC 1.3.1.9). Catalysed by enoyl-[acyl-carrier protein] reductase / trans-2-enoyl-CoA reductase (NAD+): XACM_0118.

Reaction sequence 2:
1. Palmitoyl-CoA <=> trans-Hexadec-2-enoyl-CoA. Palmitoyl-CoA + FAD <=> trans-Hexadec-2-enoyl-CoA + FADH2 (R01279, EC 1.3.99.-). Catalysed by acyl-CoA dehydrogenase: fadE (XACM_2975).
2. trans-Hexadec-2-enoyl-CoA <=> (S)-3-Hydroxyhexadecanoyl-CoA. (S)-3-Hydroxyhexadecanoyl-CoA <=> trans-Hexadec-2-enoyl-CoA + H2O (R04738, EC 4.2.1.17). Catalysed by 3-hydroxyacyl-CoA dehydrogenase / enoyl-CoA hydratase / 3-hydroxybutyryl-CoA epimerase: fadB (XACM_1301).
3. (S)-3-Hydroxyhexadecanoyl-CoA <=> 3-Oxopalmitoyl-CoA. (S)-3-Hydroxyhexadecanoyl-CoA + NAD+ <=> 3-Oxopalmitoyl-CoA + NADH + H+ (R04737, EC 1.1.1.35). Catalysed by 3-hydroxyacyl-CoA dehydrogenase / enoyl-CoA hydratase / 3-hydroxybutyryl-CoA epimerase: fadB; 3-hydroxyacyl-CoA dehydrogenase: fadB (XACM_2040).
4. 3-Oxopalmitoyl-CoA <=> Tetradecanoyl-CoA + Acetyl-CoA. Tetradecanoyl-CoA + Acetyl-CoA <=> CoA + 3-Oxopalmitoyl-CoA (R03991, EC 2.3.1.16). Catalysed by acetyl-CoA acyltransferase: fadA (XACM_2039).
5. Tetradecanoyl-CoA <=> trans-Tetradec-2-enoyl-CoA. Tetradecanoyl-CoA + FAD <=> trans-Tetradec-2-enoyl-CoA + FADH2 (R03990, EC 1.3.99.-). Catalysed by acyl-CoA dehydrogenase: fadE.
6. trans-Tetradec-2-enoyl-CoA <=> (S)-3-Hydroxytetradecanoyl-CoA. (S)-3-Hydroxytetradecanoyl-CoA <=> trans-Tetradec-2-enoyl-CoA + H2O (R04740, EC 4.2.1.17). Catalysed by 3-hydroxyacyl-CoA dehydrogenase / enoyl-CoA hydratase / 3-hydroxybutyryl-CoA epimerase: fadB.
7. (S)-3-Hydroxytetradecanoyl-CoA <=> 3-Oxotetradecanoyl-CoA. (S)-3-Hydroxytetradecanoyl-CoA + NAD+ <=> 3-Oxotetradecanoyl-CoA + NADH (R04739, EC 1.1.1.35). Catalysed by 3-hydroxyacyl-CoA dehydrogenase / enoyl-CoA hydratase / 3-hydroxybutyryl-CoA epimerase: fadB; 3-hydroxyacyl-CoA dehydrogenase: fadB.
8. 3-Oxotetradecanoyl-CoA <=> Lauroyl-CoA + Acetyl-CoA. Lauroyl-CoA + Acetyl-CoA <=> CoA + 3-Oxotetradecanoyl-CoA (R03858, EC 2.3.1.16). Catalysed by acetyl-CoA acyltransferase: fadA.
9. Lauroyl-CoA <=> 2-trans-Dodecenoyl-CoA. Lauroyl-CoA + FAD <=> 2-trans-Dodecenoyl-CoA + FADH2 (R03857, EC 1.3.99.-). Catalysed by acyl-CoA dehydrogenase: fadE.
10. 2-trans-Dodecenoyl-CoA <=> (S)-3-Hydroxydodecanoyl-CoA. (S)-3-Hydroxydodecanoyl-CoA <=> 2-trans-Dodecenoyl-CoA + H2O (R04170, EC 4.2.1.17). Catalysed by 3-hydroxyacyl-CoA dehydrogenase / enoyl-CoA hydratase / 3-hydroxybutyryl-CoA epimerase: fadB.
11. (S)-3-Hydroxydodecanoyl-CoA <=> 3-Oxododecanoyl-CoA. (S)-3-Hydroxydodecanoyl-CoA + NAD+ <=> 3-Oxododecanoyl-CoA + NADH + H+ (R04741, EC 1.1.1.35). Catalysed by 3-hydroxyacyl-CoA dehydrogenase / enoyl-CoA hydratase / 3-hydroxybutyryl-CoA epimerase: fadB; 3-hydroxyacyl-CoA dehydrogenase: fadB.
12. 3-Oxododecanoyl-CoA <=> Decanoyl-CoA + Acetyl-CoA. Decanoyl-CoA + Acetyl-CoA <=> CoA + 3-Oxododecanoyl-CoA (R04742, EC 2.3.1.16). Catalysed by acetyl-CoA acyltransferase: fadA.
13. Decanoyl-CoA <=> trans-Dec-2-enoyl-CoA. Decanoyl-CoA + FAD <=> trans-Dec-2-enoyl-CoA + FADH2 (R04754, EC 1.3.99.-). Catalysed by acyl-CoA dehydrogenase: fadE.
14. trans-Dec-2-enoyl-CoA <=> (S)-Hydroxydecanoyl-CoA. (S)-Hydroxydecanoyl-CoA <=> trans-Dec-2-enoyl-CoA + H2O (R04744, EC 4.2.1.17). Catalysed by 3-hydroxyacyl-CoA dehydrogenase / enoyl-CoA hydratase / 3-hydroxybutyryl-CoA epimerase: fadB.
15. (S)-Hydroxydecanoyl-CoA <=> 3-Oxodecanoyl-CoA. (S)-Hydroxydecanoyl-CoA + NAD+ <=> 3-Oxodecanoyl-CoA + NADH + H+ (R04743, EC 1.1.1.35). Catalysed by 3-hydroxyacyl-CoA dehydrogenase: fadB.
16. 3-Oxodecanoyl-CoA <=> Octanoyl-CoA + Acetyl-CoA. Octanoyl-CoA + Acetyl-CoA <=> CoA + 3-Oxodecanoyl-CoA (R03778, EC 2.3.1.16). Catalysed by acetyl-CoA acyltransferase: fadA.
17. Octanoyl-CoA <=> trans-Oct-2-enoyl-CoA. Octanoyl-CoA + FAD <=> trans-Oct-2-enoyl-CoA + FADH2 (R03777, EC 1.3.99.-). Catalysed by acyl-CoA dehydrogenase: fadE.
18. trans-Oct-2-enoyl-CoA <=> (S)-3-Hydroxyoctanoyl-CoA. (S)-3-Hydroxyoctanoyl-CoA <=> trans-Oct-2-enoyl-CoA + H2O (R04746, EC 4.2.1.17). Catalysed by 3-hydroxyacyl-CoA dehydrogenase / enoyl-CoA hydratase / 3-hydroxybutyryl-CoA epimerase: fadB.
19. (S)-3-Hydroxyoctanoyl-CoA <=> 3-Oxooctanoyl-CoA. (S)-3-Hydroxyoctanoyl-CoA + NAD+ <=> 3-Oxooctanoyl-CoA + NADH + H+ (R04745, EC 1.1.1.35). Catalysed by 3-hydroxyacyl-CoA dehydrogenase / enoyl-CoA hydratase / 3-hydroxybutyryl-CoA epimerase: fadB; 3-hydroxyacyl-CoA dehydrogenase: fadB.
20. 3-Oxooctanoyl-CoA <=> Hexanoyl-CoA + Acetyl-CoA. Hexanoyl-CoA + Acetyl-CoA <=> CoA + 3-Oxooctanoyl-CoA (R04747, EC 2.3.1.16). Catalysed by acetyl-CoA acyltransferase: fadA.
21. Hexanoyl-CoA <=> trans-Hex-2-enoyl-CoA. Hexanoyl-CoA + FAD <=> trans-Hex-2-enoyl-CoA + FADH2 (R04751, EC 1.3.99.-). Catalysed by acyl-CoA dehydrogenase: fadE.
22. trans-Hex-2-enoyl-CoA <=> (S)-Hydroxyhexanoyl-CoA. (S)-Hydroxyhexanoyl-CoA <=> trans-Hex-2-enoyl-CoA + H2O (R04749, EC 4.2.1.17). Catalysed by 3-hydroxyacyl-CoA dehydrogenase / enoyl-CoA hydratase / 3-hydroxybutyryl-CoA epimerase: fadB.
23. (S)-Hydroxyhexanoyl-CoA <=> 3-Oxohexanoyl-CoA. (S)-Hydroxyhexanoyl-CoA + NAD+ <=> 3-Oxohexanoyl-CoA + NADH + H+ (R04748, EC 1.1.1.35). Catalysed by 3-hydroxyacyl-CoA dehydrogenase / enoyl-CoA hydratase / 3-hydroxybutyryl-CoA epimerase: fadB; 3-hydroxyacyl-CoA dehydrogenase: fadB.
24. 3-Oxohexanoyl-CoA <=> Butanoyl-CoA + Acetyl-CoA. Acetyl-CoA + Butanoyl-CoA <=> CoA + 3-Oxohexanoyl-CoA (R01177, EC 2.3.1.16, 2.3.1.9). Catalysed by acetyl-CoA C-acetyltransferase: XACM_0198, thlA (XACM_1332); acetyl-CoA acyltransferase: fadA.
25. Butanoyl-CoA <=> Crotonoyl-CoA. Butanoyl-CoA + FAD <=> FADH2 + Crotonoyl-CoA (R01175, EC 1.3.99.-). Catalysed by acyl-CoA dehydrogenase: fadE.
26. Crotonoyl-CoA <=> (S)-3-Hydroxybutanoyl-CoA. (S)-3-Hydroxybutanoyl-CoA <=> Crotonoyl-CoA + H2O (R03026, EC 4.2.1.150, 4.2.1.17). Catalysed by short-chain-enoyl-CoA hydratase: XACM_1554; 3-hydroxyacyl-CoA dehydrogenase / enoyl-CoA hydratase / 3-hydroxybutyryl-CoA epimerase: fadB.
27. (S)-3-Hydroxybutanoyl-CoA <=> Acetoacetyl-CoA. (S)-3-Hydroxybutanoyl-CoA + NAD+ <=> Acetoacetyl-CoA + NADH + H+ (R01975, EC 1.1.1.35). Catalysed by 3-hydroxyacyl-CoA dehydrogenase / enoyl-CoA hydratase / 3-hydroxybutyryl-CoA epimerase: fadB; 3-hydroxyacyl-CoA dehydrogenase: fadB.
28. Acetoacetyl-CoA <=> Acetyl-CoA. 2 Acetyl-CoA <=> CoA + Acetoacetyl-CoA (R00238, EC 2.3.1.16, 2.3.1.9). Catalysed by acetyl-CoA C-acetyltransferase: XACM_0198, thlA; acetyl-CoA acyltransferase: fadA.

Reaction sequence 3:
1. Acetyl-CoA + Oxaloacetate <=> Citrate. Citrate + CoA <=> Acetyl-CoA + H2O + Oxaloacetate (R00351, EC 2.3.3.1, 2.3.3.5). Catalysed by citrate synthase: gltA (XACM_3276); 2-methylcitrate synthase: XACM_1104.
2. Citrate <=> Isocitrate. Citrate <=> cis-Aconitate + H2O (R01325, EC 4.2.1.3). Catalysed by aconitate hydratase 2 / 2-methylisocitrate dehydratase: acnB (XACM_1907); aconitate hydratase A / 2-methylisocitrate dehydratase: acnA (XACM_1904). Then: Isocitrate <=> cis-Aconitate + H2O (R01900, EC 4.2.1.3). Catalysed by aconitate hydratase 2 / 2-methylisocitrate dehydratase: acnB; aconitate hydratase A / 2-methylisocitrate dehydratase: acnA. Alternatively: Citrate <=> Isocitrate (R01324, EC 4.2.1.3). Catalysed by aconitate hydratase 2 / 2-methylisocitrate dehydratase: acnB; aconitate hydratase A / 2-methylisocitrate dehydratase: acnA.
3. Isocitrate <=> 2-Oxoglutarate. Isocitrate + NADP+ <=> Oxalosuccinate + NADPH + H+ (R01899, EC 1.1.1.42). Catalysed by isocitrate dehydrogenase: icd (XACM_3737). Then: Oxalosuccinate <=> 2-Oxoglutarate + CO2 (R00268, EC 1.1.1.42). Catalysed by isocitrate dehydrogenase: icd. Alternatively: Isocitrate + NADP+ <=> 2-Oxoglutarate + CO2 + NADPH + H+ (R00267, EC 1.1.1.42). Catalysed by isocitrate dehydrogenase: icd. Alternatively: Isocitrate + NAD+ <=> 2-Oxoglutarate + CO2 + NADH + H+ (R00709, EC 1.1.1.41). Catalysed by isocitrate dehydrogenase (NAD+): XACM_1027.
4. 2-Oxoglutarate + Enzyme N6-(lipoyl)lysine => [Dihydrolipoyllysine-residue succinyltransferase] S-succinyldihydrolipoyllysine. 2-Oxoglutarate + Thiamin diphosphate <=> 3-Carboxy-1-hydroxypropyl-ThPP + CO2 (R00621, EC 1.2.4.2). Catalysed by 2-oxoglutarate dehydrogenase E1 component: sucA (XACM_1506). Then: 3-Carboxy-1-hydroxypropyl-ThPP + Enzyme N6-(lipoyl)lysine <=> [Dihydrolipoyllysine-residue succinyltransferase] S-succinyldihydrolipoyllysine + Thiamin diphosphate (R03316, EC 1.2.4.2). Catalysed by 2-oxoglutarate dehydrogenase E1 component: sucA. Alternatively: 2-Oxoglutarate + Enzyme N6-(lipoyl)lysine <=> [Dihydrolipoyllysine-residue succinyltransferase] S-succinyldihydrolipoyllysine + CO2 (R01700, EC 1.2.4.2). Catalysed by 2-oxoglutarate dehydrogenase E1 component: sucA.
5. [Dihydrolipoyllysine-residue succinyltransferase] S-succinyldihydrolipoyllysine => Succinyl-CoA + Enzyme N6-(dihydrolipoyl)lysine. Succinyl-CoA + Enzyme N6-(dihydrolipoyl)lysine <=> CoA + [Dihydrolipoyllysine-residue succinyltransferase] S-succinyldihydrolipoyllysine (R02570, EC 2.3.1.61). Catalysed by 2-oxoglutarate dehydrogenase E2 component (dihydrolipoamide succinyltransferase): sucB (XACM_1505).
6. Enzyme N6-(dihydrolipoyl)lysine <=> Enzyme N6-(lipoyl)lysine. Enzyme N6-(dihydrolipoyl)lysine + NAD+ <=> Enzyme N6-(lipoyl)lysine + NADH + H+ (R07618, EC 1.8.1.4). Catalysed by dihydrolipoyl dehydrogenase: ldp (XACM_1504), lpdA (XACM_3554).
7. Succinyl-CoA <=> Succinate. ATP + Succinate + CoA <=> ADP + Orthophosphate + Succinyl-CoA (R00405, EC 6.2.1.5). Catalysed by succinyl-CoA synthetase alpha subunit: sucD (XACM_3133); succinyl-CoA synthetase beta subunit: sucC (XACM_3134).
8. Succinate <=> Fumarate. Quinone + Succinate <=> Hydroquinone + Fumarate (R02164, EC 1.3.5.1). Catalysed by succinate dehydrogenase flavoprotein subunit: sdhA (XACM_2184); succinate dehydrogenase iron-sulfur subunit: sdhB (XACM_2186); succinate dehydrogenase cytochrome b subunit: XACM_2182; succinate dehydrogenase membrane anchor subunit: XACM_2183.
9. Fumarate <=> (S)-Malate. (S)-Malate <=> Fumarate + H2O (R01082, EC 4.2.1.2). Catalysed by fumarate hydratase, class I: XACM_1449; fumarate hydratase, class II: fumC (XACM_1513).
10. (S)-Malate <=> Oxaloacetate. (S)-Malate + NAD+ <=> Oxaloacetate + NADH + H+ (R00342, EC 1.1.1.37). Catalysed by malate dehydrogenase: mdh (XACM_0988).

Reaction sequence 4 (genes listed for only part of it):
1. GTP <=> Formamidopyrimidine nucleoside triphosphate. GTP + H2O <=> Formamidopyrimidine nucleoside triphosphate (R00428, EC 3.5.4.16). Catalysed by GTP cyclohydrolase IA: folE (XACM_4175); GTP cyclohydrolase IB: XACM_1805.
2. Formamidopyrimidine nucleoside triphosphate <=> 2,5-Diaminopyrimidine nucleoside triphosphate. Formamidopyrimidine nucleoside triphosphate + H2O <=> 2,5-Diaminopyrimidine nucleoside triphosphate + Formate (R05046, EC 3.5.4.16). Catalysed by GTP cyclohydrolase IA: folE; GTP cyclohydrolase IB: XACM_1805.
3. 2,5-Diaminopyrimidine nucleoside triphosphate <=> 2,5-Diamino-6-(5'-triphosphoryl-3',4'-trihydroxy-2'-oxopentyl)-amino-4-oxopyrimidine (R05048, EC 3.5.4.16). Catalysed by GTP cyclohydrolase IA: folE; GTP cyclohydrolase IB: XACM_1805.
4. 2,5-Diamino-6-(5'-triphosphoryl-3',4'-trihydroxy-2'-oxopentyl)-amino-4-oxopyrimidine <=> 7,8-Dihydroneopterin 3'-triphosphate. 7,8-Dihydroneopterin 3'-triphosphate + H2O <=> 2,5-Diamino-6-(5'-triphosphoryl-3',4'-trihydroxy-2'-oxopentyl)-amino-4-oxopyrimidine (R04639, EC 3.5.4.16). Catalysed by GTP cyclohydrolase IA: folE; GTP cyclohydrolase IB: XACM_1805.
5. 7,8-Dihydroneopterin 3'-triphosphate <=> Dihydroneopterin phosphate. Reaction R04638. No gene is listed for this step.
6. Dihydroneopterin phosphate <=> 7,8-Dihydroneopterin. Reaction R04621. No gene is listed for this step.
* Alternative to steps 5-6: 7,8-Dihydroneopterin 3'-triphosphate <=> 7,8-Dihydroneopterin. 7,8-Dihydroneopterin 3'-triphosphate + 3 H2O <=> 7,8-Dihydroneopterin + 3 Orthophosphate (R04620, EC 3.1.3.1). Catalysed by alkaline phosphatase: phoA (XACM_2700); alkaline phosphatase D: phoD1 (XACM_4039), phoD2 (XACM_4040).
7. 7,8-Dihydroneopterin <=> 6-(Hydroxymethyl)-7,8-dihydropterin. 7,8-Dihydroneopterin <=> Glycolaldehyde + 6-(Hydroxymethyl)-7,8-dihydropterin (R03504, EC 4.1.2.25). Catalysed by 7,8-dihydroneopterin aldolase/epimerase/oxygenase: folB (XACM_3764).
8. 6-(Hydroxymethyl)-7,8-dihydropterin <=> 6-Hydroxymethyl-7,8-dihydropterin diphosphate. ATP + 6-(Hydroxymethyl)-7,8-dihydropterin <=> AMP + 6-Hydroxymethyl-7,8-dihydropterin diphosphate (R03503, EC 2.7.6.3). Catalysed by 2-amino-4-hydroxy-6-hydroxymethyldihydropteridine diphosphokinase: folK (XACM_0691), folK (XACM_1808).
9. From the product of step 7: 6-(Hydroxymethyl)-7,8-dihydropterin <=> Dihydropteroate. 6-(Hydroxymethyl)-7,8-dihydropterin + 4-Aminobenzoate <=> Dihydropteroate + H2O (R03066, EC 2.5.1.15). Catalysed by dihydropteroate synthase: folP (XACM_1754).
10. From the product of step 8: 6-Hydroxymethyl-7,8-dihydropterin diphosphate <=> Dihydropteroate. 6-Hydroxymethyl-7,8-dihydropterin diphosphate + 4-Aminobenzoate <=> Diphosphate + Dihydropteroate (R03067, EC 2.5.1.15). Catalysed by dihydropteroate synthase: folP.
11. Dihydropteroate <=> Dihydrofolate. ATP + Dihydropteroate + L-Glutamate <=> ADP + Orthophosphate + Dihydrofolate (R02237, EC 6.3.2.12, 6.3.2.17). Catalysed by dihydrofolate synthase / folylpolyglutamate synthase: folC (XACM_1010).
12. Dihydrofolate <=> Tetrahydrofolate. Tetrahydrofolate + NAD+ <=> Dihydrofolate + NADH + H+ (R00936, EC 1.5.1.3). Catalysed by dihydrofolate reductase: folA (XACM_0842). Alternatively: Tetrahydrofolate + NADP+ <=> Dihydrofolate + NADPH + H+ (R00939, EC 1.5.1.3). Catalysed by dihydrofolate reductase: folA.

Reaction sequence 5:
1. 5-Phospho-alpha-D-ribose 1-diphosphate + L-Glutamine <=> 5-Phosphoribosylamine. 5-Phosphoribosylamine + Diphosphate + L-Glutamate <=> L-Glutamine + 5-Phospho-alpha-D-ribose 1-diphosphate + H2O (R01072, EC 2.4.2.14). Catalysed by amidophosphoribosyltransferase: purF (XACM_1013).
2. 5-Phosphoribosylamine <=> 5'-Phosphoribosylglycinamide. ATP + 5-Phosphoribosylamine + Glycine <=> ADP + Orthophosphate + 5'-Phosphoribosylglycinamide (R04144, EC 6.3.4.13). Catalysed by phosphoribosylamine---glycine ligase: purD (XACM_0503).
3. 5'-Phosphoribosylglycinamide <=> 5'-Phosphoribosyl-N-formylglycinamide. 10-Formyltetrahydrofolate + 5'-Phosphoribosylglycinamide <=> Tetrahydrofolate + 5'-Phosphoribosyl-N-formylglycinamide (R04325, EC 2.1.2.2). Catalysed by phosphoribosylglycinamide formyltransferase 1: purN (XACM_2893). Alternatively: Formate + ATP + 5'-Phosphoribosylglycinamide <=> ADP + Orthophosphate + 5'-Phosphoribosyl-N-formylglycinamide (R06974, EC 6.3.1.21). Catalysed by phosphoribosylglycinamide formyltransferase 2: purT (XACM_1212).
4. 5'-Phosphoribosyl-N-formylglycinamide <=> 2-(Formamido)-N1-(5'-phosphoribosyl)acetamidine. ATP + 5'-Phosphoribosyl-N-formylglycinamide + L-Glutamine + H2O <=> ADP + Orthophosphate + 2-(Formamido)-N1-(5'-phosphoribosyl)acetamidine + L-Glutamate (R04463, EC 6.3.5.3). Catalysed by phosphoribosylformylglycinamidine synthase: purL (XACM_3441).
5. 2-(Formamido)-N1-(5'-phosphoribosyl)acetamidine <=> Aminoimidazole ribotide. ATP + 2-(Formamido)-N1-(5'-phosphoribosyl)acetamidine <=> ADP + Orthophosphate + Aminoimidazole ribotide (R04208, EC 6.3.3.1). Catalysed by phosphoribosylformylglycinamidine cyclo-ligase: XACM_2891.
6. Aminoimidazole ribotide <=> 5-Carboxyamino-1-(5-phospho-D-ribosyl)imidazole. ATP + Aminoimidazole ribotide + HCO3- <=> ADP + Orthophosphate + 5-Carboxyamino-1-(5-phospho-D-ribosyl)imidazole (R07404, EC 6.3.4.18). Catalysed by 5-(carboxyamino)imidazole ribonucleotide synthase: purK (XACM_2617).
7. 5-Carboxyamino-1-(5-phospho-D-ribosyl)imidazole <=> 1-(5-Phospho-D-ribosyl)-5-amino-4-imidazolecarboxylate (R07405, EC 5.4.99.18). Catalysed by 5-(carboxyamino)imidazole ribonucleotide mutase: purE (XACM_2618).
8. 1-(5-Phospho-D-ribosyl)-5-amino-4-imidazolecarboxylate <=> 1-(5'-Phosphoribosyl)-5-amino-4-(N-succinocarboxamide)-imidazole. ATP + 1-(5-Phospho-D-ribosyl)-5-amino-4-imidazolecarboxylate + L-Aspartate <=> ADP + Orthophosphate + 1-(5'-Phosphoribosyl)-5-amino-4-(N-succinocarboxamide)-imidazole (R04591, EC 6.3.2.6). Catalysed by phosphoribosylaminoimidazole-succinocarboxamide synthase: purC (XACM_0463).
9. 1-(5'-Phosphoribosyl)-5-amino-4-(N-succinocarboxamide)-imidazole <=> 1-(5'-Phosphoribosyl)-5-amino-4-imidazolecarboxamide. 1-(5'-Phosphoribosyl)-5-amino-4-(N-succinocarboxamide)-imidazole <=> Fumarate + 1-(5'-Phosphoribosyl)-5-amino-4-imidazolecarboxamide (R04559, EC 4.3.2.2). Catalysed by adenylosuccinate lyase: purB (XACM_1510).
10. 1-(5'-Phosphoribosyl)-5-amino-4-imidazolecarboxamide <=> 1-(5'-Phosphoribosyl)-5-formamido-4-imidazolecarboxamide. 10-Formyltetrahydrofolate + 1-(5'-Phosphoribosyl)-5-amino-4-imidazolecarboxamide <=> Tetrahydrofolate + 1-(5'-Phosphoribosyl)-5-formamido-4-imidazolecarboxamide (R04560, EC 2.1.2.3). Catalysed by phosphoribosylaminoimidazolecarboxamide formyltransferase / IMP cyclohydrolase: purH (XACM_0505).
11. 1-(5'-Phosphoribosyl)-5-formamido-4-imidazolecarboxamide <=> IMP. IMP + H2O <=> 1-(5'-Phosphoribosyl)-5-formamido-4-imidazolecarboxamide (R01127, EC 3.5.4.10). Catalysed by phosphoribosylaminoimidazolecarboxamide formyltransferase / IMP cyclohydrolase: purH.

Reaction sequence 6:
1. beta-D-Glucose 6-phosphate <=> D-Glucono-1,5-lactone 6-phosphate. beta-D-Glucose 6-phosphate + NADP+ <=> D-Glucono-1,5-lactone 6-phosphate + NADPH + H+ (R02736, EC 1.1.1.363, 1.1.1.49). Catalysed by glucose-6-phosphate 1-dehydrogenase: zwf1 (XACM_2178), zwf (XACM_3950). Alternatively: beta-D-Glucose 6-phosphate + NAD+ <=> D-Glucono-1,5-lactone 6-phosphate + NADH + H+ (R10907, EC 1.1.1.363). Catalysed by glucose-6-phosphate 1-dehydrogenase: zwf1, zwf.
2. D-Glucono-1,5-lactone 6-phosphate <=> 6-Phospho-D-gluconate. D-Glucono-1,5-lactone 6-phosphate + H2O <=> 6-Phospho-D-gluconate (R02035, EC 3.1.1.31). Catalysed by 6-phosphogluconolactonase: pgl (XACM_2176).
3. 6-Phospho-D-gluconate <=> D-Ribulose 5-phosphate. 6-Phospho-D-gluconate + NADP+ <=> D-Ribulose 5-phosphate + CO2 + NADPH + H+ (R01528, EC 1.1.1.44). Catalysed by 6-phosphogluconate dehydrogenase: gndA (XACM_0685). Alternatively: 6-Phospho-D-gluconate + NAD+ <=> D-Ribulose 5-phosphate + CO2 + NADH + H+ (R10221, EC 1.1.1.343). Catalysed by 6-phosphogluconate dehydrogenase: gndA.
4. D-Ribulose 5-phosphate <=> D-Xylulose 5-phosphate (R01529, EC 5.1.3.1). Catalysed by ribulose-phosphate 3-epimerase: rpe (XACM_0465).
5. From the product of step 3: D-Ribulose 5-phosphate <=> D-Ribose 5-phosphate. D-Ribose 5-phosphate <=> D-Ribulose 5-phosphate (R01056, EC 5.3.1.6). Catalysed by ribose 5-phosphate isomerase A: rpiA (XACM_3299); ribose 5-phosphate isomerase B: rpiB (XACM_0155).
6. D-Ribose 5-phosphate + D-Xylulose 5-phosphate <=> Sedoheptulose 7-phosphate + D-Glyceraldehyde 3-phosphate. Sedoheptulose 7-phosphate + D-Glyceraldehyde 3-phosphate <=> D-Ribose 5-phosphate + D-Xylulose 5-phosphate (R01641, EC 2.2.1.1). Catalysed by transketolase: tktA (XACM_3260).
7. Sedoheptulose 7-phosphate + D-Glyceraldehyde 3-phosphate <=> D-Erythrose 4-phosphate + D-Fructose 6-phosphate (R08575, EC 2.2.1.2). Catalysed by transaldolase: talB (XACM_0884).
8. D-Erythrose 4-phosphate + D-Xylulose 5-phosphate <=> D-Fructose 6-phosphate + D-Glyceraldehyde 3-phosphate. D-Fructose 6-phosphate + D-Glyceraldehyde 3-phosphate <=> D-Erythrose 4-phosphate + D-Xylulose 5-phosphate (R01067, EC 2.2.1.1). Catalysed by transketolase: tktA.
9. D-Fructose 6-phosphate <=> alpha-D-Glucose 6-phosphate. alpha-D-Glucose 6-phosphate <=> D-Fructose 6-phosphate (R13199, EC 5.3.1.9). Catalysed by glucose-6-phosphate isomerase: pgi (XACM_1812).
10. alpha-D-Glucose 6-phosphate <=> beta-D-Glucose 6-phosphate (R02739, EC 5.1.3.15, 5.3.1.9). Catalysed by glucose-6-phosphate 1-epimerase: XACM_4168; glucose-6-phosphate isomerase: pgi.

Reaction sequence 7:
1. Pyruvate <=> (S)-2-Acetolactate. (S)-2-Acetolactate + CO2 <=> 2 Pyruvate (R00226, EC 2.2.1.6). Catalysed by acetolactate synthase I/II/III large subunit: ilvG (XACM_3344); acetolactate synthase II small subunit: ilvM (XACM_3345).
2. (S)-2-Acetolactate <=> 3-Hydroxy-3-methyl-2-oxobutanoic acid (R05071, EC 1.1.1.86). Catalysed by ketol-acid reductoisomerase: ilvC (XACM_3343).
3. 3-Hydroxy-3-methyl-2-oxobutanoic acid => (R)-2,3-Dihydroxy-3-methylbutanoate. (R)-2,3-Dihydroxy-3-methylbutanoate + NADP+ <=> 3-Hydroxy-3-methyl-2-oxobutanoic acid + NADPH + H+ (R04440, EC 1.1.1.86). Catalysed by ketol-acid reductoisomerase: ilvC.
* Alternative to steps 2-3: (S)-2-Acetolactate => (R)-2,3-Dihydroxy-3-methylbutanoate. (R)-2,3-Dihydroxy-3-methylbutanoate + NADP+ <=> (S)-2-Acetolactate + NADPH + H+ (R04439, EC 1.1.1.86). Catalysed by ketol-acid reductoisomerase: ilvC.
4. (R)-2,3-Dihydroxy-3-methylbutanoate <=> 3-Methyl-2-oxobutanoic acid. (R)-2,3-Dihydroxy-3-methylbutanoate <=> 3-Methyl-2-oxobutanoic acid + H2O (R04441, EC 4.2.1.9). Catalysed by dihydroxy-acid dehydratase: ilvD (XACM_0333).
5. 3-Methyl-2-oxobutanoic acid <=> L-Valine. L-Valine + 2-Oxoglutarate <=> 3-Methyl-2-oxobutanoic acid + L-Glutamate (R01214, EC 2.6.1.42). Catalysed by branched-chain amino acid aminotransferase: ilvE (XACM_0906).

The pathway described above: Metabolic pathways - Xanthomonas euvesicatoria pv. citrumelo F1
KEGG pathway xax01100
Class: Pathway map
